One subsystem of AGORA 1.03 Lactococcus lactis subsp. lactis Il1403, a genome-scale metabolic model of Lactococcus lactis subsp. lactis Il1403: 7 reactions and 8 genes.

1. glutamate racemase, EC 5.1.1.3
   D-Glutamate <-> L-glutamate(1-)  (cytosol)
   Genes: 272623.1.peg.1317

2. L-Alanine Transaminase, EC 2.6.1.2
   2-Oxoglutarate + L-alanine <-> L-glutamate(1-) + pyruvate  (cytosol)
   Genes: 272623.1.peg.167

3. Glutamine Synthetase, EC 6.3.1.2
   ATP + L-glutamate(1-) + Ammonium -> ADP + L-glutamine + H+ + phosphate  (cytosol)
   Genes: 272623.1.peg.2255

4. L-Glutamate:NADP+ oxidoreductase (transaminating)
   2 L-glutamate(1-) + NADP+ <-> 2-Oxoglutarate + L-glutamine + H+ + NADPH  (cytosol)
   Genes: g.613.peg.532 and g.613.peg.649

5. glutamate synthase (NADPH), EC 1.4.1.13
   2-Oxoglutarate + L-glutamine + H+ + NADPH -> 2 L-glutamate(1-) + NADP+  (cytosol)
   Genes: 272623.1.peg.1320 or 272623.1.peg.1321

6. Glutamate Decarboxylase, EC 4.1.1.15
   L-glutamate(1-) + H+ -> 4-Aminobutanoate + CO2  (cytosol)
   Genes: g.613.peg.89

7. 1-pyrroline-5-carboxylate dehydrogenase, EC 1.2.1.88, 1.5.1.12
   1-Pyrroline-5-carboxylate + 2 H2O + NAD+ -> L-glutamate(1-) + H+ + NADH  (cytosol)

Genes: 272623.1.peg.167, 272623.1.peg.2255, g.613.peg.89, g.613.peg.532, g.613.peg.649, 272623.1.peg.1317, 272623.1.peg.1320, 272623.1.peg.1321

Subsystem: Glutamate metabolism